One subsystem of akk_GCF_018847015.1 (Zhangjyfree/fast-mic-manuscript), a genome-scale metabolic model of an organism or community that the file does not name: 18 reactions and 3 genes.

1. Tryptamine:oxygen oxidoreductase(deaminating)(flavin-containing), EC 1.4.3.4
   H2O + O2 + Tryptamine -> H2O2 + NH3 + Indoleacetaldehyde  (cytosol)
   Genes: NZ_CP072018_1_1051 or NZ_CP072018_1_1520 or NZ_CP072018_1_273

2. Tyramine:oxygen oxidoreductase(deaminating)(flavin-containing), EC 1.4.3.4
   H2O + O2 + Tyramine -> H2O2 + NH3 + 4-Hydroxyphenylacetaldehyde  (cytosol)
   Genes: NZ_CP072018_1_1051 or NZ_CP072018_1_1520 or NZ_CP072018_1_273

3. Aminoacetone:oxygen oxidoreductase(deaminating)(flavin-containing), EC 1.4.3.4
   H2O + O2 + Aminoacetone -> H2O2 + NH3 + 2-Oxopropanal  (cytosol)
   Genes: NZ_CP072018_1_1051 or NZ_CP072018_1_1520 or NZ_CP072018_1_273

4. 4-[(1R)-2-Amino-1-hydroxyethyl]-1,2-benzenediol:oxygen oxidoreductase(deaminating)(flavin-containing), EC 1.4.3.4
   H2O + O2 + Arterenol -> H2O2 + NH3 + 3,4-Dihydroxymandelaldehyde  (cytosol)
   Genes: NZ_CP072018_1_1051 or NZ_CP072018_1_1520 or NZ_CP072018_1_273

5. Phenethylamine:oxygen oxidoreductase (deaminating), EC 1.4.3.4
   H2O + O2 + Phenethylamine -> H2O2 + NH3 + alpha-Tolualdehyde  (cytosol)
   Genes: NZ_CP072018_1_1051 or NZ_CP072018_1_1520 or NZ_CP072018_1_273

6. 5-Hydroxytryptamine:oxygen oxidoreductase(deaminating)(flavin-containing), EC 1.4.3.4
   H2O + O2 + Serotonin -> H2O2 + NH3 + 5-Hydroxyindoleacetaldehyde  (cytosol)
   Genes: NZ_CP072018_1_1051 or NZ_CP072018_1_1520 or NZ_CP072018_1_273

7. 4-[(1R)-1-Hydroxy-2-(methylamino)ethyl]-1,2-benzenediol:oxygen oxidoreductase(deaminating)(flavin-containing), EC 1.4.3.4
   H2O + O2 + L-Adrenaline -> H2O2 + 3,4-Dihydroxymandelaldehyde + Methanamine  (cytosol)
   Genes: NZ_CP072018_1_1051 or NZ_CP072018_1_1520 or NZ_CP072018_1_273

8. N-Acetylputrescine:oxygen oxidoreductase(deaminating)(flavin-containing), EC 1.4.3.4
   H2O + O2 + N-Acetylputrescine -> H2O2 + NH3 + N4-Acetylaminobutanal  (cytosol)
   Genes: NZ_CP072018_1_1051 or NZ_CP072018_1_1520 or NZ_CP072018_1_273

9. 4-(2-Aminoethyl)-1,2-benzenediol:oxygen oxidoreductase(deaminating)(flavin-containing), EC 1.4.3.4
   H2O + O2 + Dopamine -> H2O2 + NH3 + Protocatechuatealdehyde  (cytosol)
   Genes: NZ_CP072018_1_1051 or NZ_CP072018_1_1520 or NZ_CP072018_1_273

10. N-Methylhistamine:oxygen oxidoreductase (deaminating) (copper-containing), EC 1.4.3.4
   H2O + O2 + 3-Methylhistamine -> H2O2 + NH3 + Methylimidazoleacetaldehyde  (cytosol)
   Genes: NZ_CP072018_1_1051 or NZ_CP072018_1_1520 or NZ_CP072018_1_273

11. 3-Methoxytyramine:oxygen oxidoreductase (deaminating) (copper-containing), EC 1.4.3.4
   H2O + O2 + 3-Methoxytyramine -> H2O2 + NH3 + 3-Methoxy-4-hydroxyphenylacetaldehyde  (cytosol)
   Genes: NZ_CP072018_1_1051 or NZ_CP072018_1_1520 or NZ_CP072018_1_273

12. L-Normetanephrine:oxygen oxidoreductase (deaminating) (copper-containing), EC 1.4.3.4
   H2O + O2 + L-Normetanephrine -> H2O2 + NH3 + 3-Methoxy-4-hydroxyphenylglycolaldehyde  (cytosol)
   Genes: NZ_CP072018_1_1051 or NZ_CP072018_1_1520 or NZ_CP072018_1_273

13. L-Metanephrine:oxygen oxidoreductase (deaminating) (flavin-containing), EC 1.4.3.4
   H2O + O2 + L-Metanephrine -> H2O2 + Methanamine + 3-Methoxy-4-hydroxyphenylglycolaldehyde  (cytosol)
   Genes: NZ_CP072018_1_1051 or NZ_CP072018_1_1520 or NZ_CP072018_1_273

14. 3-Hydroxykynurenamine:oxygen oxidoreductase(deaminating)(flavin-containing), EC 1.4.3.4
   O2 + 3-Hydroxykynurenamine -> H2O2 + NH3 + Quinoline-4,8-diol  (cytosol)
   Genes: NZ_CP072018_1_1051 or NZ_CP072018_1_1520 or NZ_CP072018_1_273

15. 5-Hydroxykynurenamine:oxygen oxidoreductase(deaminating)(flavin-containing), EC 1.4.3.4
   O2 + 5-Hydroxykynurenamine -> H2O2 + NH3 + Quinoline-4,6-diol  (cytosol)
   Genes: NZ_CP072018_1_1051 or NZ_CP072018_1_1520 or NZ_CP072018_1_273

16. didemethylcitalopram:oxygen oxidoreductase(deaminating)(flavin-containing), EC 1.4.3.4
   H2O + O2 + Didemethylcitalopram -> H2O2 + NH3 + Citalopram aldehyde  (cytosol)
   Genes: NZ_CP072018_1_1051 or NZ_CP072018_1_1520 or NZ_CP072018_1_273

17. Citalopram:oxygen oxidoreductase(deaminating)(flavin-containing), EC 1.4.3.4
   H2O + O2 + Citalopram -> H2O2 + Citalopram aldehyde + (CH3)2NH  (cytosol)
   Genes: NZ_CP072018_1_1051 or NZ_CP072018_1_1520 or NZ_CP072018_1_273

18. Demethylcitalopram:oxygen oxidoreductase(deaminating)(flavin-containing), EC 1.4.3.4
   H2O + O2 + Demethylcitalopram -> H2O2 + Methanamine + Citalopram aldehyde  (cytosol)
   Genes: NZ_CP072018_1_1051 or NZ_CP072018_1_1520 or NZ_CP072018_1_273

Subsystem: L-tryptophan degradation VI (via tryptamine)